BP (cumbof/muODE): pyruvate fermentation to butanol I
Organism: an organism or community that the file does not name
9 reactions and 5 genes.

- NADP + Ethanol ⇌ H+ + NADPH + Acetaldehyde in the cytosol. Ethanol:NADP+ oxidoreductase (EC 1.1.1.2), encoded by ABXX02000001_1_168 or ABXX02000001_1_194 or ABXX02000001_1_288 or ABXX02000001_1_387 or ABXX02000002_1_301.
- NADP + Glycerol ⇌ H+ + NADPH + D-Glyceraldehyde in the cytosol. Glycerol:NADP+ oxidoreductase (EC 1.1.1.21), encoded by ABXX02000001_1_168 or ABXX02000001_1_194 or ABXX02000001_1_288 or ABXX02000001_1_387 or ABXX02000002_1_301.
- NAD + CoA + Butanal ⇌ H+ + NADH + Butyryl-CoA in the cytosol. butanal:NAD+ oxidoreductase (CoA-acylating) (EC 1.2.1.10), encoded by ABXX02000001_1_288.
- NADP + CoA + Butanal ⇌ H+ + NADPH + Butyryl-CoA in the cytosol. butanal:NADP+ oxidoreductase (CoA-acylating) (EC 1.2.1.57), encoded by ABXX02000001_1_288.
- NADPH + Mevaldate → NADP + Mevalonic acid in the cytosol. (R)-Mevalonate:NADP+ oxidoreductase (EC 1.1.1.2), encoded by ABXX02000001_1_168 or ABXX02000001_1_194 or ABXX02000001_1_288 or ABXX02000001_1_387 or ABXX02000002_1_301.
- NADP + Tryptophol ⇌ H+ + NADPH + Indoleacetaldehyde in the cytosol. indole-3-ethanol:NADP+ oxidoreductase (EC 1.1.1.2), encoded by ABXX02000001_1_168 or ABXX02000001_1_194 or ABXX02000001_1_288 or ABXX02000001_1_387 or ABXX02000002_1_301.
- H+ + NADH + Butanal ⇌ NAD + n-Butanol in the cytosol. rxn02527 (EC 1.1.1.-), encoded by ABXX02000001_1_168 or ABXX02000001_1_194 or ABXX02000001_1_288.
- H+ + NADPH + Butanal ⇌ NADP + n-Butanol in the cytosol. rxn02528 (EC 1.1.1.2), encoded by ABXX02000001_1_168 or ABXX02000001_1_194 or ABXX02000001_1_288 or ABXX02000001_1_387 or ABXX02000002_1_301.
- NADP + 6-Hydroxyhexanoate ⇌ H+ + NADPH + 6-Oxohexanoate in the cytosol. 6-Hydroxyhexanoate:NADP+ oxidoreductase (EC 1.1.1.2), encoded by ABXX02000001_1_168 or ABXX02000001_1_194 or ABXX02000001_1_288 or ABXX02000001_1_387 or ABXX02000002_1_301.